# Styrene degradation - Geminocystis sp. NIES-3709
KEGG pathway gen00643
Organism: Geminocystis sp. NIES-3709 (Prokaryotes > Bacteria > Cyanobacteriota > Geminocystis)
Projected from a reference pathway through KEGG orthologs, so not all of it need apply to this organism.
Class: Metabolism > Xenobiotics biodegradation and metabolism

[Reactions]
Acrylamide => Acrylic acid. Acrylic acid + Ammonia <=> Acrylamide + H2O (R05551, EC 3.5.1.4). Catalysed by amidase: GM3709_3055.
2-Phenylacetamide => Phenylacetic acid. 2-Phenylacetamide + H2O <=> Phenylacetic acid + Ammonia (R02540, EC 3.5.1.4). Catalysed by amidase: GM3709_3055.
